One subsystem of AGORA2 Escherichia coli KTE175, a genome-scale metabolic model of Escherichia coli KTE175, version 2.01: 12 reactions and 22 genes.

1. Alanyl Aminopeptidase (Cys-Gly), EC 3.4.11.1, 3.4.11.2, 3.4.11.23, 3.4.13.-, 3.4.13.18
   L-cysteinylglycine + H2O => L-cysteine + Glycine  (cytosol)
   Genes: (A135_RS20480 or WP_001018194.1) or A135_RS22255 or A135_RS08390 or A135_RS16805 or A135_RS20160 or A135_RS17310 or A135_RS07795 or (A135_RS17310 or A135_RS21680)
   Rhea 28786; KEGG R00899; MetaNetX MNXR95828

2. Gamma-Glutamylcysteine Synthetase, EC 6.3.2.2
   ATP + L-cysteine + L-glutamate => ADP + gamma-L-Glutamyl-L-cysteine + H+ + phosphate  (cytosol)
   Genes: A135_RS07095 or WP_001130662.1 or WP_000611804.1
   Rhea 13288; KEGG R00894; MetaNetX MNXR100074

3. Glutathione Synthetase, EC 6.3.2.3
   ATP + gamma-L-Glutamyl-L-cysteine + Glycine => ADP + Reduced glutathione + H+ + phosphate  (cytosol)
   Genes: A135_RS05750 or WP_000593260.1
   Rhea 13560; KEGG R00497; MetaNetX MNXR100450

4. Glutathione: 15-HPETE oxidoreductase
   15(S)-HPETE(1-) + 2 Reduced glutathione <=> Oxidized glutathione + H2O + (15S)-15-Hydroxy-5,8,11-cis-13-trans-eicosatetraenoate  (cytosol)
   Genes: WP_001154187.1 or A135_RS12050

5. glutathione disulfide reductase, EC 1.8.1.7
   2 Reduced glutathione + NADP+ <=> Oxidized glutathione + H+ + NADPH  (cytosol)
   Genes: A135_RS02530
   MetaNetX MNXR2826

6. Glutathione Peroxidase, EC 1.11.1.9
   2 Reduced glutathione + Hydrogen peroxide => Oxidized glutathione + 2 H2O  (cytosol)
   Genes: (A135_RS12050 or WP_001154187.1) or (A135_RS12050 or WP_001154187.1)
   MetaNetX MNXR2828

7. Glutathione:poly(4-glutamyl-cysteinyl)glycine 4-glutamylcysteinyltransferase
   (gamma-Glutamylcysteine)n-glycine + Reduced glutathione <=> [Glu(-Cys)]n+1-Gly + Glycine  (cytosol)
   Genes: WP_000595142.1

8. 5-Oxoproline Amidohydrolase (ATP-Hydrolysing) (Ir), EC 3.5.2.9
   5-oxoprolinate + ATP + 2 H2O => ADP + L-glutamate + H+ + phosphate  (cytosol)
   Genes: A135_RS05795 or WP_000105562.1
   MetaNetX MNXR33124

9. (5-Glutamyl)-peptide:amino-acid 5-glutamyltransferase, EC 2.3.2.2
   L-3-Cyanoalanine + L-glutamate + H+ <=> gamma-Glutamyl-beta-cyanoalanine + H2O  (cytosol)
   Genes: A135_RS02810
   MetaNetX MNXR74185

10. (5-Glutamyl)-peptide:amino-acid 5-glutamyltransferase, EC 2.3.2.2
   L-3-Cyanoalanine + L-glutamate + 2 H+ => gamma-Glutamyl-3-aminopropiononitrile + CO2 + H2O  (cytosol)
   Genes: A135_RS02810
   MetaNetX MNXR79647

11. Gamma-glutamyltransferase, EC 2.3.2.2
   L-cysteinylglycine + L-glutamate => Reduced glutathione + H2O  (cytosol)
   Genes: A135_RS02810
   MetaNetX MNXR31648

12. trypanothione:hydroperoxide oxidoreductase
   N1,N8-Bis(glutathionyl)spermidine + Hydroperoxide <=> H2O + ROH + Trypanothione disulfide  (cytosol)
   Genes: WP_001068682.1

Subsystem: Glutathione metabolism